A KEGG organism pathway
Organism: Bipolaris sorokiniana (Eukaryotes > Fungi > Ascomycetes > Dothideomycetes)
Projected from a reference pathway through KEGG orthologs, so not all of it need apply to this organism.

Reaction sequence 1
1. Sulfate => Adenylyl sulfate. ATP + Sulfate <=> Diphosphate + Adenylyl sulfate (R00529, EC 2.7.7.4). Catalysed by sulfate adenylyltransferase: COCSADRAFT_139224.
2. Adenylyl sulfate => 3'-Phosphoadenylyl sulfate. ATP + Adenylyl sulfate <=> ADP + 3'-Phosphoadenylyl sulfate (R00509, EC 2.7.1.25). Catalysed by adenylylsulfate kinase: COCSADRAFT_39180.
3. 3'-Phosphoadenylyl sulfate => Sulfite. Thioredoxin + 3'-Phosphoadenylyl sulfate <=> Thioredoxin disulfide + Sulfite + Adenosine 3',5'-bisphosphate (R02021, EC 1.8.4.8). Catalysed by phosphoadenosine phosphosulfate reductase: COCSADRAFT_169858.
4. Sulfite => Hydrogen sulfide. Hydrogen sulfide + 3 NADP+ + 3 H2O <=> Sulfite + 3 NADPH + 3 H+ (R00858, EC 1.8.1.2). Catalysed by sulfite reductase (NADPH) flavoprotein alpha-component: COCSADRAFT_36914; sulfite reductase (NADPH) hemoprotein beta-component: COCSADRAFT_166738.

Further reactions
  Hydrogen sulfide => L-Cysteine. O-Acetyl-L-serine + Hydrogen sulfide <=> L-Cysteine + Acetate (R00897, EC 2.5.1.47). Catalysed by cysteine synthase: COCSADRAFT_82256, COCSADRAFT_82716; O-acetylhomoserine/O-acetylserine sulfhydrylase: COCSADRAFT_348605, COCSADRAFT_41275.

The pathway described above: Sulfur cycle - Bipolaris sorokiniana
KEGG pathway bsc01320
Class: Pathway map

Sulfur is one of the six most common chemical elements CHNOPS that constitute living organisms. This map shows a biogeochemical cycle of sulfur compounds and how different microorganisms are responsible for chemical transformations under different environments including atmospheric, hydrospheric and lithospheric environments. Details of chemical reactions and responsible enzymes are shown in map00920 for Sulfur metabolism. Here chemical transformations are represented by KEGG modules, including sulfur reduction from elemental sulfur to hydrogen sulfide by sulfur-reducing bacteria and archaea, sulfide oxidation from hydrogen sulfide to elemental sulfur by sulfur-oxidizing phototrophs, sulfur oxidataion from thiosulfate to sulfate by sulfur-oxidizing chemotrophs, dissimilatory sulfate reduction by sulfate-reducing bacteria and archaea, and assimilatory sulfate reduction by both prokaryotes and eukaryotes excluding animals.

Modules complete in this genome
  Assimilatory sulfate reduction, sulfate => H2S (M00176)
